Model Exported from COBRA Toolbox (emilpaulitz/PCM): MetaCyc:pyrimidine ribonucleosides salvage I
Organism: an organism or community that the file does not name
5 reactions and 2 genes.

reaction | equation | compartment | EC | gene rule | PMID
R00513_EXP_1: ATP:cytidine 5'-phosphotransferase | Adenosine 5-triphosphate + Cytidine + 0.0537798 prot_Q9LK34 -> Adenosine 5-diphosphate + H+, proton + Cytidine 5-monophosphate | chloroplast | 2.7.1.213, 2.7.1.48 | At3g27190 | -
R01878: cytidine aminohydrolase | H2O, water + H+, proton + Cytidine + 0.448082 prot_standard -> Uridine + Ammonia | chloroplast | 3.5.4.5 | - | -
R00964_EXP_1: ATP:uridine 5'-phosphotransferase | Adenosine 5-triphosphate + Uridine + 0.0537798 prot_Q9LK34 -> Adenosine 5-diphosphate + H+, proton + Uridine 5-phosphate | chloroplast | 2.7.1.213, 2.7.1.48 | At3g27190 | -
R00964_EXP_2: ATP:uridine 5'-phosphotransferase | Adenosine 5-triphosphate + Uridine + 0.053998 prot_Q9FKS0 -> Adenosine 5-diphosphate + H+, proton + Uridine 5-phosphate | chloroplast | 2.7.1.213, 2.7.1.48 | At5g40870 | -
R00513_EXP_2: ATP:cytidine 5'-phosphotransferase | Adenosine 5-triphosphate + Cytidine + 0.053998 prot_Q9FKS0 -> Adenosine 5-diphosphate + H+, proton + Cytidine 5-monophosphate | chloroplast | 2.7.1.213, 2.7.1.48 | At5g40870 | -

Genes: At3g27190, At5g40870